# Mismatch repair - Campylobacter coli RM5611
KEGG pathway ccoi03430
Organism: Campylobacter coli RM5611 (Prokaryotes > Bacteria > Campylobacterota > Campylobacter)
Projected from a reference pathway through KEGG orthologs, so not all of it need apply to this organism.
Class: Genetic Information Processing > Replication and repair

DNA mismatch repair (MMR) is a highly conserved biological pathway that plays a key role in maintaining genomic stability. MMR corrects DNA mismatches generated during DNA replication, thereby preventing mutations from becoming permanent in dividing cells. MMR also suppresses homologous recombination and was recently shown to play a role in DNA damage signaling. Defects in MMR are associated with genome-wide instability, predisposition to certain types of cancer including HNPCC, resistance to certain chemotherapeutic agents, and abnormalities in meiosis and sterility in mammalian systems. The Escherichia coli MMR pathway has been extensively studied and is well characterized. In E. coli, the mismatch-activated MutS-MutL-ATP complex licenses MutH to incise the nearest unmethylated GATC sequence. UvrD and an exonuclease generate a gap. This gap is filled by pol III and DNA ligase. The GATC sites are then methylated by Dam. Several human MMR proteins have been identified based on their homology to E. coli MMR proteins. These include human homologs of MutS and MutL. Although E. coli MutS and MutL proteins are homodimers, human MutS and MutL homologs are heterodimers. The role of hemimethylated dGATC sites as a signal for strand discrimination is not conserved from E. coli to human. Human MMR is presumed to be nick-directed in vivo, and is thought to discriminate daughter and template strands using a strand-specific nick.

Genes:
- YSU_03785: DNA strand exchange inhibitor protein [K07456]
- YSU_05175: ATP-dependent DNA helicase [K03657; EC 5.6.2.4]
- YSU_03485: ATP-dependent DNA helicase [K03657; EC 5.6.2.4]
- YSU_07250: exodeoxyribonuclease VII large subunit [K03601; EC 3.1.11.6]
- YSU_03740: coiled-coil protein [K03602; EC 3.1.11.6]
- YSU_00150: recombination protein RecJ [K07462; EC 3.1.-.-]
- YSU_03665: single-stranded DNA-binding protein [K03111]
- YSU_08960: single-stranded DNA-binding protein [K03111]
- YSU_05410: DNA polymerase III subunit alpha [K02337; EC 2.7.7.7]
- YSU_00010: DNA polymerase III subunit beta [K02338; EC 2.7.7.7]
- YSU_03210: DNA polymerase III subunit gamma/tau [K02343; EC 2.7.7.7]
- YSU_05805: DNA polymerase III subunit delta [K02340; EC 2.7.7.7]
- YSU_02550: DNA polymerase III subunit delta' [K02341; EC 2.7.7.7]
- YSU_06615: DNA polymerase III subunit epsilon [K02342; EC 2.7.7.7]
- YSU_02560: NAD-dependent DNA ligase LigA [K01972; EC 6.5.1.2]
